Murein Recycling in Escherichia coli str. K-12 substr. MG1655
Subsystem of iJO1366 (DanniD3/REI601M_lokaverkefni), a genome-scale metabolic model of Escherichia coli str. K-12 substr. MG1655. It holds 38 reactions and 29 genes.

- D-Alanyl-D-alanine + H2O → 2 D-Alanine in the cytosol. D-alanine-D-alanine dipeptidase (EC 3.4.17.14), encoded by ddpX.
- H2O + two disacharide linked murein units, tripeptide crosslinked tetrapeptide (A2pm->D-ala) (middle of chain) → two linked disacharide tetrapeptide and tripeptide murein units (uncrosslinked, middle of chain) in the periplasm. murein D,D-endopeptidase (murein3px4p) (periplasm), encoded by dacB or mepA or pbpG.
- two linked disacharide tetrapeptide and tripeptide murein units (uncrosslinked, middle of chain) → N-Acetyl-D-glucosamine(anhydrous)N-Acetylmuramyl-tripeptide + N-Acetyl-D-glucosamine(anhydrous)N-Acetylmuramyl-tetrapeptide in the periplasm. murein lytic transglycosylase (murein4p3p) (periplasm), encoded by emtA or mltF or mltC or slt or mltA or mltB.
- N-Acetyl-D-glucosamine(anhydrous)N-Acetylmuramyl-tripeptide + H2O → L-alanine-D-glutamate-meso-2,6-diaminoheptanedioate + N-Acetyl-D-glucosamine(anhydrous)N-Acetylmuramic acid in the periplasm. N-Acetyl-D-glucosamine(anhydrous)N-Acetylmuramyl-tripeptide amidase (periplasm), encoded by amiA or amiC or amiB.
- ATP [cytosol] + H2O [cytosol] + L-alanine-D-glutamate-meso-2,6-diaminoheptanedioate [periplasm] → L-alanine-D-glutamate-meso-2,6-diaminoheptanedioate [cytosol] + ADP [cytosol] + H+ [cytosol] + Phosphate [cytosol]. tripeptide (LalaDgluMdap) transport via ABC system (periplasm), encoded by mppA and oppB and oppC and oppD and oppF.
- L-alanine-D-glutamate-meso-2,6-diaminoheptanedioate + H2O → meso-2,6-Diaminoheptanedioate + L-alanine-D-glutamate in the cytosol. L-alanyl-gamma-D-glutamyl-meso-diaminopimelate hydrolase, encoded by mpaA.
- L-alanine-D-glutamate ⇌ L-alanine-L-glutamate in the cytosol. L-alanyl-gamma-glutamate epimerase (EC 5.1.1.20), encoded by ycjG.
- L-alanine-L-glutamate + H2O → L-Alanine + L-Glutamate in the cytosol. L-alanyl-gamma-L-glutamate peptidase (EC 3.4.13.18), encoded by pepD.
- L-alanine-D-glutamate-meso-2,6-diaminoheptanedioate + ATP + UDP-N-acetylmuramate → ADP + H+ + Phosphate + UDP-N-acetylmuramoyl-L-alanyl-D-gamma-glutamyl-meso-2,6-diaminopimelate in the cytosol. UDP-N-acetylmuramate:L-alanyl-gamma-D-glutamyl-meso-diaminopimelate ligase, encoded by mpl.
- N-Acetyl-D-glucosamine(anhydrous)N-Acetylmuramic acid [periplasm] + H+ [periplasm] → N-Acetyl-D-glucosamine(anhydrous)N-Acetylmuramic acid [cytosol] + H+ [cytosol]. GlcNAc-anhMurNAc transport in via proton symport (periplasm), encoded by ampG.
- N-Acetyl-D-glucosamine(anhydrous)N-Acetylmuramic acid + H2O → N-Acetyl-D-glucosamine + 1,6-anhydrous-N-Acetylmuramate in the cytosol. N-Acetyl-D-glucosamine(anhydrous)N-Acetylmuramyl beta -1,4-N-acetylglucosaminidase, encoded by nagZ.
- N-Acetyl-D-glucosamine + ATP → N-Acetyl-D-glucosamine 6-phosphate + ADP + H+ in the cytosol. N-acetylglucosamine kinase (EC 2.7.1.59), encoded by nagK.
- 1,6-anhydrous-N-Acetylmuramate + ATP + H2O → N-acetylmuramate 6-phosphate + ADP + H+ in the cytosol. 1,6-anhydrous-N-Acetylmuramate kinase, encoded by anmK.
- N-Acetyl-D-glucosamine(anhydrous)N-Acetylmuramyl-tripeptide [periplasm] + H+ [periplasm] → N-Acetyl-D-glucosamine(anhydrous)N-Acetylmuramyl-tripeptide [cytosol] + H+ [cytosol]. GlcNAc-anhMurNAc tripeptide transport in via proton symport (periplasm), encoded by ampG.
- N-Acetyl-D-glucosamine(anhydrous)N-Acetylmuramyl-tripeptide + H2O → L-alanine-D-glutamate-meso-2,6-diaminoheptanedioate + N-Acetyl-D-glucosamine(anhydrous)N-Acetylmuramic acid in the cytosol. N-Acetyl-D-glucosamine(anhydrous)N-Acetylmuramyl-tripeptide amidase, encoded by ampD.
- N-Acetyl-D-glucosamine(anhydrous)N-Acetylmuramyl-tripeptide + H2O → N-Acetyl-D-glucosamine + 1,6-anhydrous-N-Acetylmuramyl-tripeptide in the cytosol. N-Acetyl-D-glucosamine(anhydrous)N-Acetylmuramyl-tripeptide beta -1,4-N-acetylglucosaminidase, encoded by nagZ.
- 1,6-anhydrous-N-Acetylmuramyl-tripeptide + H2O → L-alanine-D-glutamate-meso-2,6-diaminoheptanedioate + 1,6-anhydrous-N-Acetylmuramate in the cytosol. anhydrous-N-Acetylmuramyl-tripeptide amidase, encoded by ampD.
- N-Acetyl-D-glucosamine(anhydrous)N-Acetylmuramyl-tetrapeptide + H2O → L-alanine-D-glutamate-meso-2,6-diaminoheptanedioate-D-alanine + N-Acetyl-D-glucosamine(anhydrous)N-Acetylmuramic acid in the periplasm. N-Acetyl-D-glucosamine(anhydrous)N-Acetylmuramyl-tetrapeptide amidase (periplasm), encoded by amiA or amiC or amiB.
- L-alanine-D-glutamate-meso-2,6-diaminoheptanedioate-D-alanine + H2O → L-alanine-D-glutamate-meso-2,6-diaminoheptanedioate + D-Alanine in the periplasm. tetrapeptide L,D-carboxypeptidase (periplasm), no gene assigned.
- ATP [cytosol] + H2O [cytosol] + L-alanine-D-glutamate-meso-2,6-diaminoheptanedioate-D-alanine [periplasm] → L-alanine-D-glutamate-meso-2,6-diaminoheptanedioate-D-alanine [cytosol] + ADP [cytosol] + H+ [cytosol] + Phosphate [cytosol]. tetrapeptide (LalaDgluMdapDala) transport via ABC system (periplasm), encoded by oppA and oppB and oppC and oppD and oppF.
- L-alanine-D-glutamate-meso-2,6-diaminoheptanedioate-D-alanine + H2O → L-alanine-D-glutamate-meso-2,6-diaminoheptanedioate + D-Alanine in the cytosol. tetrapeptide L,D-carboxypeptidase, encoded by ldcA.
- L-alanine-D-glutamate-meso-2,6-diaminoheptanedioate-D-alanine + ATP + UDP-N-acetylmuramate → ADP + H+ + Phosphate + UDP-N-acetylmuramoyl-L-alanyl-D-gamma-glutamyl-meso-2,6-diaminopimelate-D-alanine in the cytosol. UDP-N-acetylmuramate:L-alanyl-gamma-D-glutamyl-meso-diaminopimelate-D-alanine ligase, encoded by mpl.
- H2O + UDP-N-acetylmuramoyl-L-alanyl-D-gamma-glutamyl-meso-2,6-diaminopimelate-D-alanine → D-Alanine + UDP-N-acetylmuramoyl-L-alanyl-D-gamma-glutamyl-meso-2,6-diaminopimelate in the cytosol. UDP-N-acetylmuramoyl-L-alanyl-D-gamma-glutamyl-meso-2,6-diaminopimelate-D-alanine L,D-carboxypeptidase, encoded by ldcA.
- N-Acetyl-D-glucosamine(anhydrous)N-Acetylmuramyl-tetrapeptide + H2O → D-Alanine + N-Acetyl-D-glucosamine(anhydrous)N-Acetylmuramyl-tripeptide in the periplasm. N-Acetyl-D-glucosamine(anhydrous)N-Acetylmuramyl-tetrapeptide L,D-carboxypeptidase (periplasmic), no gene assigned.
- N-Acetyl-D-glucosamine(anhydrous)N-Acetylmuramyl-tetrapeptide [periplasm] + H+ [periplasm] → N-Acetyl-D-glucosamine(anhydrous)N-Acetylmuramyl-tetrapeptide [cytosol] + H+ [cytosol]. GlcNAc-anhMurNAc tetrapeptide transport in via proton symport (periplasm), encoded by ampG.
- N-Acetyl-D-glucosamine(anhydrous)N-Acetylmuramyl-tetrapeptide + H2O → L-alanine-D-glutamate-meso-2,6-diaminoheptanedioate-D-alanine + N-Acetyl-D-glucosamine(anhydrous)N-Acetylmuramic acid in the cytosol. N-Acetyl-D-glucosamine(anhydrous)N-Acetylmuramyl-tetrapeptide amidase, encoded by ampD.
- N-Acetyl-D-glucosamine(anhydrous)N-Acetylmuramyl-tetrapeptide + H2O → D-Alanine + N-Acetyl-D-glucosamine(anhydrous)N-Acetylmuramyl-tripeptide in the cytosol. N-Acetyl-D-glucosamine(anhydrous)N-Acetylmuramyl-tetrapeptide L,D-carboxypeptidase, encoded by ldcA.
- N-Acetyl-D-glucosamine(anhydrous)N-Acetylmuramyl-tetrapeptide + H2O → N-Acetyl-D-glucosamine + 1,6-anhydrous-N-Acetylmuramyl-tetrapeptide in the cytosol. N-Acetyl-D-glucosamine(anhydrous)N-Acetylmuramyl-tetrapeptide beta -1,4-N-acetylglucosaminidase, encoded by nagZ.
- 1,6-anhydrous-N-Acetylmuramyl-tetrapeptide + H2O → L-alanine-D-glutamate-meso-2,6-diaminoheptanedioate-D-alanine + 1,6-anhydrous-N-Acetylmuramate in the cytosol. anhydrous-N-Acetylmuramyl-tetrapeptide amidase, encoded by ampD.
- 1,6-anhydrous-N-Acetylmuramyl-tetrapeptide + H2O → D-Alanine + 1,6-anhydrous-N-Acetylmuramyl-tripeptide in the cytosol. anhydrous-N-Acetylmuramyl-tetrapeptide L,D-carboxypeptidase, encoded by ldcA.
- H2O + two disacharide linked murein units, pentapeptide crosslinked tetrapeptide (A2pm->D-ala) (middle of chain) → two linked disacharide pentapeptide and tetrapeptide murein units (uncrosslinked, middle of chain) in the periplasm. murein D,D-endopeptidase (murein5px4p) (periplasm), encoded by dacB or mepA or pbpG.
- H2O + three disacharide linked murein units (tetrapeptide crosslinked tetrapeptide (A2pm->D-ala) & tetrapeptide corsslinked tetrapeptide (A2pm->D-ala)) (middle of chain) → three disacharide linked murein units (tetrapeptide crosslinked tetrapeptide (A2pm->D-ala), one uncrosslinked tetrapaptide) (middle of chain) in the periplasm. murein D,D-endopeptidase (murein4px4px4p) (periplasm), encoded by dacB or mepA or pbpG.
- three disacharide linked murein units (tetrapeptide crosslinked tetrapeptide (A2pm->D-ala), one uncrosslinked tetrapaptide) (middle of chain) → N-Acetyl-D-glucosamine(anhydrous)N-Acetylmuramyl-tetrapeptide + two disacharide linked murein units, tetrapeptide corsslinked tetrapeptide (A2pm->D-ala) (middle of chain) in the periplasm. murein lytic transglycosylase (murein4px4p4p) (periplasm), encoded by mltB or emtA or mltC or mltF or slt or mltA.
- H2O + two disacharide linked murein units, tetrapeptide corsslinked tetrapeptide (A2pm->D-ala) (middle of chain) → two linked disacharide tetrapeptide murein units (uncrosslinked, middle of chain) in the periplasm. murein D,D-endopeptidase (murein4px4p) (periplasm), encoded by dacB or mepA or pbpG.
- two linked disacharide tetrapeptide murein units (uncrosslinked, middle of chain) → 2 N-Acetyl-D-glucosamine(anhydrous)N-Acetylmuramyl-tetrapeptide in the periplasm. murein lytic transglycosylase (murein4p4p) (periplasm), encoded by mltF or mltC or slt or mltA or mltB or emtA.
- H2O + two disacharide linked murein units, tripeptide crosslinked tripeptide (A2pm->A2pm) (middle of chain) → two linked disacharide tripeptide murein units (uncrosslinked, middle of chain) in the periplasm. murein L,D-endopeptidase (murein3px3p) (periplasm), no gene assigned.
- two linked disacharide tripeptide murein units (uncrosslinked, middle of chain) → 2 N-Acetyl-D-glucosamine(anhydrous)N-Acetylmuramyl-tripeptide in the periplasm. murein lytic transglycosylase (murein3p3p) (periplasm), encoded by emtA or mltC or mltF or slt or mltA or mltB.
- H2O + two disacharide linked murein units, pentapeptide corsslinked tripeptide (A2pm->A2pm) (middle of chain) → two linked disacharide pentapeptide and tripeptide murein units (uncrosslinked, middle of chain) in the periplasm. murein L,D-endopeptidase (murein5px3p) (periplasm), no gene assigned.